AGORA2 Escherichia coli KTE58: Fructose and mannose metabolism
Organism: Escherichia coli KTE58
29 reactions and 59 genes.

1. alpha-D-mannosyl-3-phosphoglycerate phosphohydrolase
   2-(alpha-D-Mannosyl)-3-phosphoglycerate + H2O <-> H+ + 2(alpha-D-Mannosyl)-D-glycerate + phosphate  (cytosol)
   Genes: WP_000213425.1

2. D-Fructose 2-phosphate phosphatase
   beta-D-Fructose 2-phosphate + H2O <-> D-Fructose + H+ + phosphate  (cytosol)
   Genes: WP_001298457.1

3. Hexokinase (D-Fructose:ATP), EC 2.7.1.1, 2.7.1.4
   ATP + D-Fructose -> ADP + D-Fructose 6-phosphate + H+  (cytosol)

4. ADP:D-fructose-6-phosphate 1-phosphotransferase
   ADP + D-Fructose 6-phosphate <-> AMP + D-Fructose 1,6-bisphosphate + H+  (cytosol)
   Genes: WP_001361088.1 or A1SO_RS21680 or WP_000350265.1 or WP_001363089.1 or A1SO_RS01915

5. mannitol-1-phosphate 5-dehydrogenase, EC 1.1.1.17
   D-Mannitol 1-phosphate + NAD+ <-> D-Fructose 6-phosphate + H+ + NADH  (cytosol)
   Genes: (WP_071525855.1 or A1SO_RS02780 or WP_071526771.1 or WP_001363068.1) or (A1SO_RS02780 or WP_071525855.1 or WP_001363068.1 or WP_071526771.1)

6. Mannose-6-Phosphate Isomerase, EC 5.3.1.8
   D-Mannose 6-phosphate <-> D-Fructose 6-phosphate  (cytosol)
   Genes: A1SO_RS13485 or A1SO_RS11005 or WP_001170647.1

7. sorbitol-6-phosphate dehydrogenase, EC 1.1.1.140
   NAD+ + D-Sorbitol 6-phosphate <-> D-Fructose 6-phosphate + H+ + NADH  (cytosol)
   Genes: (A1SO_RS07870 or A1SO_RS23490 or WP_001195435.1) or (WP_001195435.1 or A1SO_RS07870 or A1SO_RS23490)

8. Ketohexokinase, EC 2.7.1.3
   ATP + D-Fructose -> ADP + D-Fructose 1-phosphate + H+  (cytosol)
   Genes: A1SO_RS00710

9. D-Fructose 1-Phosphate D-Glyceraldehyde-3-Phosphate-Lyase, EC 4.1.2.13
   D-Fructose 1-phosphate <-> Dihydroxyacetone phosphate + D-Glyceraldehyde  (cytosol)
   Genes: A1SO_RS06760 or WP_000440772.1

10. L-fuculose 1-phosphate aldolase, EC 4.1.2.17
   L-Fuculose 1-phosphate <-> Dihydroxyacetone phosphate + (S)-lactaldehyde  (cytosol)
   Genes: (A1SO_RS07405 or A1SO_RS21510) or A1SO_RS05340

11. Rhamnulose-1-phosphate aldolase, EC 4.1.2.19
   L-Rhamnulose 1-phosphate <-> Dihydroxyacetone phosphate + (S)-lactaldehyde  (cytosol)
   Genes: A1SO_RS01105 or WP_001179744.1

12. Triokinase, EC 2.7.1.28
   ATP + D-Glyceraldehyde -> ADP + Glyceraldehyde 3-phosphate + H+  (cytosol)
   Genes: A1SO_RS18590 or WP_001331490.1

13. xylose isomerase, EC 5.3.1.5
   D-glucose <-> D-Fructose  (cytosol)
   Genes: (A1SO_RS02925 or WP_001149592.1) or (WP_000789981.1 or A1SO_RS23465)

14. ATP:erythritol 4-phosphotransferase
   ATP + Erythritol <-> ADP + D-Erythritol 4-phosphate  (cytosol)
   Genes: A1SO_RS00990 or WP_000136788.1

15. Fructose-2, 6-Bisphosphate 2-Phosphatase, EC 3.1.3.46
   beta-D-fructofuranose 2,6-bisphosphate(4-) + H2O -> D-Fructose 6-phosphate + phosphate  (cytosol)
   Genes: A1SO_RS00905 or A1SO_RS18760 or A1SO_RS00895 or A1SO_RS00910

16. L-fucose isomerase, EC 5.3.1.25
   L-fucose <-> L-fuculose  (cytosol)
   Genes: A1SO_RS07395 or WP_000724161.1

17. L-fuculokinase, EC 2.7.1.51
   ATP + L-fuculose -> ADP + L-Fuculose 1-phosphate + H+  (cytosol)
   Genes: (WP_000808350.1 or A1SO_RS07390) or WP_001171671.1

18. Fucokinase, EC 2.7.1.52
   ATP + L-fucose -> ADP + L-Fucose 1-phosphate + H+  (cytosol)
   Genes: A1SO_RS10425 or WP_000091263.1

19. Hexokinase (D-Mannose:ATP), EC 2.7.1.1, 2.7.1.7
   ATP + D-Mannose -> ADP + H+ + D-Mannose 6-phosphate  (cytosol)

20. Phosphomannomutase, EC 5.4.2.8
   D-Mannose 1-phosphate <-> D-Mannose 6-phosphate  (cytosol)
   Genes: A1SO_RS11010

21. Mannose-1-Phosphate Guanylyltransferase (GDP), EC 2.7.7.22
   GDP + H+ + D-Mannose 1-phosphate -> GDP-alpha-D-mannose(2-) + phosphate  (cytosol)
   Genes: A1SO_RS11005 or A1SO_RS11005

22. GDP-D-Mannose Dehydratase, EC 4.2.1.47
   GDP-alpha-D-mannose(2-) -> GDP-4-dehydro-6-deoxy-alpha-D-mannose(2-) + H2O  (cytosol)
   Genes: WP_000048190.1 or A1SO_RS10985

23. GDP-L-Fucose Synthase, EC 1.1.1.271
   GDP-4-dehydro-6-deoxy-alpha-D-mannose(2-) + H+ + NADPH -> GDP-L-fucose(2-) + NADP+  (cytosol)
   Genes: A1SO_RS10990

24. Alpha-galactosidase (EC 3.2.1.22)
   H2O + mannotriose (beta-1,4) <-> D-Galactose + Melibiose  (cytosol)
   Genes: A1SO_RS22880

25. mannitol 1 phosphatase
   H2O + D-Mannitol 1-phosphate -> D-Mannitol + phosphate  (cytosol)
   Genes: A1SO_RS16485

26. L-rhamnose isomerase, EC 5.3.1.14
   L-Rhamnose <-> L-Rhamnulose  (cytosol)
   Genes: (WP_001298699.1 or A1SO_RS01100) or (A1SO_RS01100 or WP_001298699.1)

27. rhamnulokinase, EC 2.7.1.5
   ATP + L-Rhamnulose -> ADP + H+ + L-Rhamnulose 1-phosphate  (cytosol)
   Genes: WP_000144110.1 or A1SO_RS01095

28. salicylaldehyde:NAD+ oxidoreductase
   H2O + NAD+ + Salicylaldehyde <-> 2 H+ + NADH + Salicylic acid, o-Hydroxybenzoic acid  (cytosol)
   Genes: WP_001289178.1 or A1SO_RS03850 or WP_000799949.1

29. L-sorbose 1-phosphate reductase, EC 1.1.1.-
   NADPH + L-Sorbose 1-phosphate <-> NADP+ + D-Sorbitol 6-phosphate  (cytosol)
   Genes: A1SO_RS23515 or WP_000853190.1